Pathway: Pyrimidine metabolism - Alicycliphilus denitrificans K601
KEGG pathway adk00240
Organism: Alicycliphilus denitrificans K601 (Prokaryotes > Bacteria > Betaproteobacteria > Alicycliphilus)
Derived from the reference map by orthology, which does not show that the pathway is active here.
Only part of this genome's gene assignments is listed here.
Class: Metabolism > Nucleotide metabolism

[Pyrimidine deoxyribonucleotide biosynthesis, UDP => dTTP (module M00938, complete in this genome)]
(1) UDP => dUDP. dUDP + Thioredoxin disulfide + H2O <=> Thioredoxin + UDP (R02018, EC 1.17.4.1). Catalysed by ribonucleoside-diphosphate reductase alpha chain: Alide2_0460, Alide2_3837; ribonucleoside-diphosphate reductase beta chain: Alide2_3836.
(2) dUDP <=> dUTP. ATP + dUDP <=> ADP + dUTP (R02331, EC 2.7.4.6). Catalysed by nucleoside-diphosphate kinase: Alide2_1407.
(3) dUTP => dUMP. dUTP + H2O <=> dUMP + Diphosphate (R02100, EC 3.6.1.23). Catalysed by dUTP diphosphatase: Alide2_3790.
(4) dUMP => dTMP. dUMP + 5,10-Methylenetetrahydrofolate <=> Dihydrofolate + dTMP (R02101, EC 2.1.1.45). Catalysed by thymidylate synthase: Alide2_1447.
(5) dTMP => dTDP. ATP + dTMP <=> ADP + dTDP (R02094, EC 2.7.4.9). Catalysed by dTMP kinase: Alide2_3196.
(6) dTDP <=> dTTP. ATP + dTDP <=> ADP + dTTP (R02093, EC 2.7.4.6). Catalysed by nucleoside-diphosphate kinase: Alide2_1407.

[Pyrimidine ribonucleotide biosynthesis, UMP => UDP/UTP,CDP/CTP (module M00052, complete in this genome)]
(1) UMP <=> UDP. ATP + UMP <=> ADP + UDP (R00158, EC 2.7.4.22). Catalysed by uridylate kinase: Alide2_3468.
(2) UDP <=> UTP. ATP + UDP <=> ADP + UTP (R00156, EC 2.7.4.6). Catalysed by nucleoside-diphosphate kinase: Alide2_1407.
(3) UTP => CTP. ATP + UTP + Ammonia <=> ADP + Orthophosphate + CTP (R00571, EC 6.3.4.2). Catalysed by CTP synthase: Alide2_3793. Alternatively: ATP + UTP + L-Glutamine + H2O <=> ADP + Orthophosphate + CTP + L-Glutamate (R00573, EC 6.3.4.2). Catalysed by CTP synthase: Alide2_3793.
(4) CTP <=> CDP. ATP + CDP <=> ADP + CTP (R00570, EC 2.7.4.6). Catalysed by nucleoside-diphosphate kinase: Alide2_1407.

[Deoxyribonucleotide biosynthesis, ADP/GDP/CDP/UDP => dATP/dGTP/dCTP/dUTP (module M00053, complete in this genome)]
(1) ADP => dADP. dADP + Thioredoxin disulfide + H2O <=> Thioredoxin + ADP (R02017, EC 1.17.4.1). Catalysed by ribonucleoside-diphosphate reductase alpha chain: Alide2_0460, Alide2_3837; ribonucleoside-diphosphate reductase beta chain: Alide2_3836.
(2) dADP => dATP. ATP + dADP <=> ADP + dATP (R01137, EC 2.7.4.6). Catalysed by nucleoside-diphosphate kinase: Alide2_1407.
(3) New starting compound: GDP => dGDP. dGDP + Thioredoxin disulfide + H2O <=> GDP + Thioredoxin (R02019, EC 1.17.4.1). Catalysed by ribonucleoside-diphosphate reductase alpha chain: Alide2_0460, Alide2_3837; ribonucleoside-diphosphate reductase beta chain: Alide2_3836.
(4) dGDP => dGTP. ATP + dGDP <=> ADP + dGTP (R01857, EC 2.7.4.6). Catalysed by nucleoside-diphosphate kinase: Alide2_1407.
(5) New starting compound: CDP => dCDP. dCDP + Thioredoxin disulfide + H2O <=> Thioredoxin + CDP (R02024, EC 1.17.4.1). Catalysed by ribonucleoside-diphosphate reductase alpha chain: Alide2_0460, Alide2_3837; ribonucleoside-diphosphate reductase beta chain: Alide2_3836.
(6) dCDP <=> dCTP. ATP + dCDP <=> ADP + dCTP (R02326, EC 2.7.4.6). Catalysed by nucleoside-diphosphate kinase: Alide2_1407.
(7) New starting compound: UDP => dUDP. Reaction R02018 (Alide2_0460, Alide2_3837, Alide2_3836), as in step 1 of module M00938.
(8) dUDP <=> dUTP. Reaction R02331 (Alide2_1407), as in step 2 of module M00938.

[De novo pyrimidine biosynthesis, glutamine (+ PRPP) => UMP (module M00051, partly present)]
(1) L-Glutamine => Carbamoyl phosphate. 2 ATP + L-Glutamine + HCO3- + H2O <=> 2 ADP + Orthophosphate + L-Glutamate + Carbamoyl phosphate (R00575, EC 6.3.5.5). Catalysed by carbamoyl-phosphate synthase large subunit: Alide2_2681; carbamoyl-phosphate synthase small subunit: Alide2_2682.
(2) Carbamoyl phosphate => N-Carbamoyl-L-aspartate. Carbamoyl phosphate + L-Aspartate <=> Orthophosphate + N-Carbamoyl-L-aspartate (R01397, EC 2.1.3.2). Catalysed by aspartate carbamoyltransferase catalytic subunit: Alide2_3892.
(3) N-Carbamoyl-L-aspartate <=> (S)-Dihydroorotate. (S)-Dihydroorotate + H2O <=> N-Carbamoyl-L-aspartate (R01993, EC 3.5.2.3). Catalysed by dihydroorotase: Alide2_3893, Alide2_4125.
(4) (S)-Dihydroorotate <=> Orotate. (S)-Dihydroorotate + Quinone <=> Orotate + Hydroquinone (R01868, EC 1.3.5.2). Catalysed by dihydroorotate dehydrogenase: Alide2_2408.
(5) Orotate + 5-Phospho-alpha-D-ribose 1-diphosphate <=> Orotidine 5'-phosphate. Orotidine 5'-phosphate + Diphosphate <=> Orotate + 5-Phospho-alpha-D-ribose 1-diphosphate (R01870, EC 2.4.2.10). Catalysed by orotate phosphoribosyltransferase: Alide2_0316.
(6) Orotidine 5'-phosphate => UMP. Orotidine 5'-phosphate <=> UMP + CO2 (R00965, EC 4.1.1.23). Catalysed by orotidine-5'-phosphate decarboxylase: Alide2_4619.

[Further reactions]
* 3-Ureidopropionate => beta-Alanine. 3-Ureidopropionate + H2O <=> beta-Alanine + CO2 + Ammonia (R00905, EC 3.5.1.6). Catalysed by beta-ureidopropionase / N-carbamoyl-L-amino-acid hydrolase: Alide2_1340, Alide2_4702.
* (R)-3-Ureidoisobutyrate => (R)-3-Amino-2-methylpropanoate. (R)-3-Ureidoisobutyrate + H2O <=> (R)-3-Amino-2-methylpropanoate + CO2 + Ammonia (R04666, EC 3.5.1.6). Catalysed by beta-ureidopropionase / N-carbamoyl-L-amino-acid hydrolase: Alide2_1340, Alide2_4702.
* Uracil => UMP. UMP + Diphosphate <=> Uracil + 5-Phospho-alpha-D-ribose 1-diphosphate (R00966, EC 2.4.2.9). Catalysed by uracil phosphoribosyltransferase: Alide2_2325; pyrimidine operon attenuation protein / uracil phosphoribosyltransferase: Alide2_3891, Alide2_4291.
* UMP => Uridine. UMP + H2O <=> Uridine + Orthophosphate (R00963, EC 3.1.3.5). Catalysed by 5'-nucleotidase: Alide2_0743; 5'/3'-nucleotidase: Alide2_1401.
* Uridine <=> Uracil. Uridine + Orthophosphate <=> Uracil + alpha-D-Ribose 1-phosphate (R01876, EC 2.4.2.2). Catalysed by purine/pyrimidine-nucleoside phosphorylase: Alide2_3419.
* dUMP => dUDP. ATP + dUMP <=> ADP + dUDP (R02098, EC 2.7.4.9). Catalysed by dTMP kinase: Alide2_3196.
* dUMP => Deoxyuridine. dUMP + H2O <=> Deoxyuridine + Orthophosphate (R02102, EC 3.1.3.5, 3.1.3.89). Catalysed by 5'-nucleotidase: Alide2_0743; 5'/3'-nucleotidase: Alide2_1401; 5'-nucleotidase: Alide2_4801.
* Deoxyuridine <=> Uracil. Deoxyuridine + Orthophosphate <=> Uracil + 2-Deoxy-D-ribose 1-phosphate (R02484, EC 2.4.2.4). Catalysed by thymidine phosphorylase: Alide2_2726, Alide2_3372.
* dTMP => Thymidine. dTMP + H2O <=> Thymidine + Orthophosphate (R01569, EC 3.1.3.5, 3.1.3.89). Catalysed by 5'-nucleotidase: Alide2_0743; 5'/3'-nucleotidase: Alide2_1401; 5'-nucleotidase: Alide2_4801.
* Thymidine <=> Thymine + 2-Deoxy-D-ribose 1-phosphate. Thymidine + Orthophosphate <=> Thymine + 2-Deoxy-D-ribose 1-phosphate (R01570, EC 2.4.2.2, 2.4.2.4). Catalysed by thymidine phosphorylase: Alide2_2726, Alide2_3372; purine/pyrimidine-nucleoside phosphorylase: Alide2_3419.
* UTP => dUTP. UTP + Formate <=> dUTP + CO2 + H2O (R11635, EC 1.1.98.6). Catalysed by ribonucleoside-triphosphate reductase (formate): Alide2_0116.
* Cytosine <=> Cytidine. Cytidine + Orthophosphate <=> Cytosine + alpha-D-Ribose 1-phosphate (R02296, EC 2.4.2.2). Catalysed by purine/pyrimidine-nucleoside phosphorylase: Alide2_3419.
* CMP => Cytidine. CMP + H2O <=> Cytidine + Orthophosphate (R00511, EC 3.1.3.5). Catalysed by 5'-nucleotidase: Alide2_0743; 5'/3'-nucleotidase: Alide2_1401.
* dCMP => Deoxycytidine. dCMP + H2O <=> Deoxycytidine + Orthophosphate (R01664, EC 3.1.3.5, 3.1.3.89). Catalysed by 5'-nucleotidase: Alide2_0743; 5'/3'-nucleotidase: Alide2_1401; 5'-nucleotidase: Alide2_4801.
* 2'-Deoxy-5-hydroxymethylcytidine-5'-diphosphate => 2'-Deoxy-5-hydroxymethylcytidine-5'-triphosphate. 2'-Deoxy-5-hydroxymethylcytidine-5'-diphosphate + ATP <=> 2'-Deoxy-5-hydroxymethylcytidine-5'-triphosphate + ADP (R00139, EC 2.7.4.6). Catalysed by nucleoside-diphosphate kinase: Alide2_1407.
* dCTP => dUTP. dCTP + H2O <=> dUTP + Ammonia (R02325, EC 3.5.4.13). Catalysed by dCTP deaminase: Alide2_1361.
* CTP => dCTP. CTP + Formate <=> dCTP + CO2 + H2O (R11636, EC 1.1.98.6). Catalysed by ribonucleoside-triphosphate reductase (formate): Alide2_0116.
* 3'-UMP => Uridine. 3'-UMP + H2O <=> Uridine + Orthophosphate (R01877, EC 3.1.3.6). Catalysed by 5'/3'-nucleotidase: Alide2_1401.
* 3'-CMP => Cytidine. 3'-CMP + H2O <=> Cytidine + Orthophosphate (R02370, EC 3.1.3.6). Catalysed by 5'/3'-nucleotidase: Alide2_1401.

[Modules complete in this genome]
* Pyrimidine ribonucleotide biosynthesis, UMP => UDP/UTP,CDP/CTP (M00052)
* Deoxyribonucleotide biosynthesis, ADP/GDP/CDP/UDP => dATP/dGTP/dCTP/dUTP (M00053)
* Pyrimidine deoxyribonucleotide biosynthesis, UDP => dTTP (M00938)
